bg11-EX_photon_e478.046-control_2h_30Context_Model (extrevaro/e-merlin): Nucleotide Salvage Pathway
Organism: an organism or community that the file does not name
36 reactions and 25 genes.
The model file names no subsystems; reactions are grouped by the subsystem or pathway that their identifiers have in BiGG, VMH, KEGG or MetaCyc, so a group may be only a fragment of its pathway.

reaction | equation | compartment | EC | gene rule | PMID
Adenylate cyclase | ATP C10H12N5O13P3 => Diphosphate + CAMP C10H11N5O6P | cytosol | 4.6.1.1 | SGL_RS03900 or SGL_RS08340 or SGL_RS08610 | -
ADPribose diphosphatase | H2O + ADPribose C15H21N5O14P2 => Alpha-D-Ribose 5-phosphate + 2 H+ + AMP C10H12N5O7P | cytosol | 3.6.1.13 | SGL_RS02230 or SGL_RS05525 | -
Deoxyadenylate kinase | ATP C10H12N5O13P3 + DAMP C10H12N5O6P <=> ADP C10H12N5O10P2 + DADP C10H12N5O9P2 | cytosol | 2.7.4.11, 2.7.4.13, 2.7.4.3 | SGL_RS02195 or SGL_RS05755 | -
Nucleoside-diphosphate kinase (ATP:dADP) | ATP C10H12N5O13P3 + DADP C10H12N5O9P2 <=> ADP C10H12N5O10P2 + DATP C10H12N5O12P3 | cytosol | 2.7.4.6 | SGL_RS12365 | -
Adenylate kinase | ATP C10H12N5O13P3 + AMP C10H12N5O7P <=> 2 ADP C10H12N5O10P2 | cytosol | 2.7.4.3 | SGL_RS02195 or SGL_RS05755 | -
Cytosine deaminase | H2O + H+ + Cytosine => Ammonium + Uracil | cytosol | 3.5.4.1 | SGL_RS06770 | -
Guanylate cyclase | GTP C10H12N5O14P3 => Diphosphate + 3',5'-Cyclic GMP | cytosol | 4.6.1.1, 4.6.1.2 | SGL_RS03900 or SGL_RS08340 or SGL_RS08610 | -
Guanylate kinase (GMP:ATP) | ATP C10H12N5O13P3 + GMP C10H12N5O8P <=> ADP C10H12N5O10P2 + GDP C10H12N5O11P2 | cytosol | 2.7.4.8 | SGL_RS02240 | -
Nicotinate-nucleotide adenylyltransferase | ATP C10H12N5O13P3 + H+ + Nicotinate D-ribonucleotide <=> Diphosphate + Deamino-NAD+ | cytosol | 2.7.7.1, 2.7.7.18 | SGL_RS05460 or SGL_RS16030 | -
Nucleoside-diphosphate kinase (ATP:GDP) | ATP C10H12N5O13P3 + GDP C10H12N5O11P2 <=> ADP C10H12N5O10P2 + GTP C10H12N5O14P3 | cytosol | 2.7.4.6 | SGL_RS12365 | -
Thymidine kinase (ATP:thymidine) | ATP C10H12N5O13P3 + Thymidine C10H14N2O5 => ADP C10H12N5O10P2 + H+ + DTMP C10H13N2O8P | cytosol | 2.7.1.145, 2.7.1.21 | SGL_RS12945 | -
DTMP kinase | ATP C10H12N5O13P3 + DTMP C10H13N2O8P <=> ADP C10H12N5O10P2 + DTDP C10H13N2O11P2 | cytosol | 2.7.4.12, 2.7.4.13, 2.7.4.9 | SGL_RS12945 | -
Nucleoside-diphosphate kinase (ATP:dTDP) | ATP C10H12N5O13P3 + DTDP C10H13N2O11P2 <=> ADP C10H12N5O10P2 + DTTP C10H13N2O14P3 | cytosol | 2.7.4.6 | SGL_RS12365 | -
Uridylate kinase (dUMP) | ATP C10H12N5O13P3 + DUMP C9H11N2O8P <=> ADP C10H12N5O10P2 + DUDP C9H11N2O11P2 | cytosol | 2.7.4.13, 2.7.4.4, 2.7.4.9 | SGL_RS12945 | -
Nucleoside-diphosphate kinase (ATP:dUDP) | ATP C10H12N5O13P3 + DUDP C9H11N2O11P2 <=> ADP C10H12N5O10P2 + DUTP C9H11N2O14P3 | cytosol | 2.7.4.6 | SGL_RS12365 | -
Thymidylate synthase | 5,10-Methylenetetrahydrofolate + DUMP C9H11N2O8P => 7,8-Dihydrofolate + DTMP C10H13N2O8P | cytosol | 2.1.1.45 | SGL_RS04435 | -
Pyruvate kinase(3) | H+ + GDP C10H12N5O11P2 + Phosphoenolpyruvate => GTP C10H12N5O14P3 + Pyruvate | cytosol | 2.7.1.40 | SGL_RS07035 or SGL_RS15640 | -
Ribonucleoside-diphosphate reductase (GDP) | GDP C10H12N5O11P2 + Reduced thioredoxin => H2O + DGDP C10H12N5O10P2 + Oxidized thioredoxin | cytosol | 1.17.4.1 | SGL_RS10995 and SGL_RS18250 | -
Nucleoside-diphosphate kinase (ATP:dGDP) | ATP C10H12N5O13P3 + DGDP C10H12N5O10P2 <=> ADP C10H12N5O10P2 + DGTP C10H12N5O13P3 | cytosol | 2.7.4.6 | SGL_RS12365 | -
Nucleoside triphosphate tripolyhydrolase | H2O + DGTP C10H12N5O13P3 => Inorganic triphosphate + Deoxyguanosine | cytosol | 3.1.5.1 | SGL_RS14375 | -
Ribonucleoside-diphosphate reductase (ADP) | ADP C10H12N5O10P2 + Reduced thioredoxin => H2O + DADP C10H12N5O9P2 + Oxidized thioredoxin | cytosol | 1.17.4.1 | SGL_RS10995 and SGL_RS18250 | -
5'-nucleotidase (AMP) | H2O + AMP C10H12N5O7P => Phosphate + Adenosine | cytosol | 3.1.3.5 | SGL_RS06530 or SGL_RS18120 | -
Purine-nucleoside phosphorylase (Adenosine) | Phosphate + Adenosine <=> Adenine + Alpha-D-Ribose 1-phosphate | cytosol | 2.4.2.1 | - | -
Adenine phosphoribosyltransferase | Adenine + 5-Phospho-alpha-D-ribose 1-diphosphate => Diphosphate + AMP C10H12N5O7P | cytosol | 2.4.2.7, 2.4.2.8 | SGL_RS09235 | -
Cytidylate kinase (CMP) | ATP C10H12N5O13P3 + CMP C9H12N3O8P <=> ADP C10H12N5O10P2 + CDP C9H12N3O11P2 | cytosol | 2.7.4.14, 2.7.4.25 | SGL_RS10105 | -
Nucleoside-diphosphate kinase (ATP:CDP) | ATP C10H12N5O13P3 + CDP C9H12N3O11P2 <=> ADP C10H12N5O10P2 + CTP C9H12N3O14P3 | cytosol | 2.7.4.6 | SGL_RS12365 | -
Nucleoside triphosphate pyrophosphorylase (ctp) | H2O + CTP C9H12N3O14P3 => H+ + Diphosphate + CMP C9H12N3O8P | cytosol | 3.6.1.65, 3.6.1.8, 3.6.1.9 | SGL_RS04290 | -
5'-nucleotidase (CMP) | H2O + CMP C9H12N3O8P => Phosphate + Cytidine | cytosol | 3.1.3.5, 3.1.3.91 | SGL_RS06530 or SGL_RS18120 | -
Pyruvate kinase(4) | H+ + CDP C9H12N3O11P2 + Phosphoenolpyruvate => Pyruvate + CTP C9H12N3O14P3 | cytosol | 2.7.1.40 | SGL_RS07035 or SGL_RS15640 | -
Ribonucleoside-diphosphate reductase (CDP) | CDP C9H12N3O11P2 + Reduced thioredoxin => H2O + DCDP C9H12N3O10P2 + Oxidized thioredoxin | cytosol | 1.17.4.1 | SGL_RS10995 and SGL_RS18250 | -
Nucleoside-diphosphate kinase (ATP:dCDP) | ATP C10H12N5O13P3 + DCDP C9H12N3O10P2 <=> ADP C10H12N5O10P2 + DCTP C9H12N3O13P3 | cytosol | 2.7.4.6 | SGL_RS12365 | -
Nucleoside-diphosphate kinase (ATP:UDP) | ATP C10H12N5O13P3 + UDP C9H11N2O12P2 <=> ADP C10H12N5O10P2 + UTP C9H11N2O15P3 | cytosol | 2.7.4.6 | SGL_RS12365 | -
Nucleoside triphosphate pyrophosphorylase (utp) | H2O + UTP C9H11N2O15P3 => H+ + Diphosphate + UMP C9H11N2O9P | cytosol | 3.6.1.8, 3.6.1.9 | SGL_RS04290 | -
UMP kinase | ATP C10H12N5O13P3 + UMP C9H11N2O9P <=> ADP C10H12N5O10P2 + UDP C9H11N2O12P2 | cytosol | 2.7.4.14, 2.7.4.22, 2.7.4.4 | SGL_RS10105 or SGL_RS12175 | -
Pyruvate kinase(2) | H+ + Phosphoenolpyruvate + UDP C9H11N2O12P2 => Pyruvate + UTP C9H11N2O15P3 | cytosol | 2.7.1.40 | SGL_RS07035 or SGL_RS15640 | -
Ribonucleoside-diphosphate reductase (UDP) | UDP C9H11N2O12P2 + Reduced thioredoxin => H2O + DUDP C9H11N2O11P2 + Oxidized thioredoxin | cytosol | 1.17.4.1 | SGL_RS04290 | -